Valine, leucine, and isoleucine metabolism in Homo sapiens
Subsystem of batch_ecHMR2 (SysBioChalmers/EnzymeConstrained_humanModels), a genome-scale metabolic model of Homo sapiens. It holds 30 reactions and 56 genes.

1. HMR_3757
   3-hydroxyisobutyrate + NAD+ => 2-methyl-3-oxopropanoate + H+ + NADH  (mitochondria)
   Genes: HSD17B10 or HIBADH or HADH

2. HMR_3759
   2-methyl-3-oxopropanoate + H2O + NAD+ => H+ + methylmalonate + NADH  (mitochondria)
   Genes: ALDH3A2 or ALDH2 or ALDH1B1 or AOX1 or ALDH9A1 or ALDH7A1

3. HMR_3792
   2-methyl-3-oxopropanoate + glutamate => AKG + D-3-amino-isobutanoate  (mitochondria)
   Genes: AGXT2 or ABAT

4. (reversible)
   AKG + D-3-amino-isobutanoate => 2-methyl-3-oxopropanoate + glutamate  (mitochondria)
   Genes: AGXT2 or ABAT

5. HMR_4797
   2-methyl-3-oxopropanoate + H2O + NAD+ => H+ + methylmalonate + NADH  (cytosol)
   Genes: ALDH3A2 or ALDH2 or ALDH1B1 or ALDH9A1 or ALDH7A1

6. HMR_6419
   2-oxo-3-methylvalerate + lipoamide => CO2 + S-(2-methylbutanoyl)-dihydrolipoamide  (mitochondria)
   Genes: BCKDHB or BCKDHA

7. HMR_6421
   4-methyl-2-oxopentanoate + lipoamide => CO2 + S-(3-methylbutanoyl)-dihydrolipoamide  (mitochondria)
   Genes: BCKDHB or BCKDHA

8. HMR_3748
   3-methyl-2-oxobutyrate + CoA + NAD+ => CO2 + H+ + isobutyryl-CoA + NADH  (mitochondria)
   Genes: BCKDHB or BCKDHA

9. HMR_3751
   isobutyryl-CoA + ubiquinone => methacrylyl-CoA + ubiquinol  (mitochondria)
   Genes: ACADS or ACADSB

10. HMR_3753
   H2O + methacrylyl-CoA => 3-hydroxyisobutyryl-CoA  (mitochondria)
   Genes: HADHA or ECHS1

11. HMR_3767
   4-methyl-2-oxopentanoate + CoA + NAD+ => CO2 + H+ + isovaleryl-CoA + NADH  (mitochondria)
   Genes: BCKDHB or BCKDHA

12. HMR_3780
   2-oxo-3-methylvalerate + CoA + NAD+ => 2-methylbutyryl-CoA + CO2 + H+ + NADH  (mitochondria)
   Genes: BCKDHB or BCKDHA

13. HMR_3783
   2-methylbutyryl-CoA + ubiquinone => tiglyl-CoA + ubiquinol  (mitochondria)
   Genes: ACADS or ACADSB

14. HMR_3785
   H2O + tiglyl-CoA => (S)-3-hydroxy-2-methylbutyryl-CoA  (mitochondria)
   Genes: HADHA or ECHS1

15. HMR_3823
   (S)-3-hydroxy-2-methylbutyryl-CoA + NAD+ => 2-methylacetoacetyl-CoA + H+ + NADH  (mitochondria)
   Genes: HSD17B10 or HADH

16. HMR_3206
   2-methylacetoacetyl-CoA + CoA => acetyl-CoA + propanoyl-CoA  (mitochondria)
   Genes: HADHB or ACAA2

17. HMR_3208
   ATP + H+ + HCO3- + propanoyl-CoA => ADP + methylmalonyl-CoA + Pi  (mitochondria)
   Genes: PCCB or PCCA

18. HMR_3796
   AMP + propanoyl-CoA => CoA + propinol adenylate  (mitochondria)
   Genes: ACSS3 or ACSS2 or ACSS1

19. (reversible)
   CoA + propinol adenylate => AMP + propanoyl-CoA  (mitochondria)
   Genes: ACSS3 or ACSS2 or ACSS1

20. (reversible)
   2-methylacetoacetyl-CoA + H+ + NADH => (S)-3-hydroxy-2-methylbutyryl-CoA + NAD+  (mitochondria)
   Genes: HSD17B10 or HADH

21. (reversible)
   ATP + H+ + HCO3- + tiglyl-CoA => 2-methylglutaconyl-CoA + ADP + Pi  (mitochondria)
   Genes: MCCC1 or MCCC2

22. HMR_6926
   2-methylglutaconyl-CoA + ADP + Pi => ATP + H+ + HCO3- + tiglyl-CoA  (mitochondria)
   Genes: MCCC1 or MCCC2

23. HMR_3773
   3-methylcrotonyl-CoA + ATP + H+ + HCO3- => 3-methylglutaconyl-CoA + ADP + Pi  (mitochondria)
   Genes: MCCC1 or MCCC2

24. (reversible)
   tiglyl-CoA + ubiquinol => 2-methylbutyryl-CoA + ubiquinone  (mitochondria)
   Genes: ACADS or ACADSB

25. (reversible)
   2-methylglutaconyl-CoA + H2O => 2-methylglutaconic acid + CoA  (mitochondria)
   Genes: MCCC1 or MCCC2

26. HMR_6927
   2-methylglutaconic acid + CoA => 2-methylglutaconyl-CoA + H2O  (mitochondria)
   Genes: MCCC1 or MCCC2

27. HMR_6416
   3-methyl-2-oxobutyrate + lipoamide => CO2 + S-(2-methylpropanoyl)-dihydrolipoamide  (mitochondria)
   Genes: BCKDHB or BCKDHA

28. HMR_6924
   4-methyl-2-oxopentanoate + O2 => beta-hydroxy-beta-methylbutyrate + CO2  (cytosol)
   Genes: ALOXE3 or ALOX12B or IDO2

29. HMR_6925
   4-methyl-2-oxopentanoate + H+ + NADH => alpha-hydroxyisocaproic acid + NAD+  (cytosol)
   Genes: HSD17B14 or HSD3B7 or DHRS2 or HTATIP2 or HSD17B8 or RDH10 or MDH1B or RDH12 or CBR4 or CTBP1 or RDH13 or BDH2 or HSD11B1L or SDR9C7 or SDR16C5 or HSD11B2 or SDR42E2 or SDR42E1 or WWOX or AKR1C1 or ENSG00000196326 or ADH5 or AKR1B10 or HSD17B11 or AKR1C4 or HSD17B8 or HSD17B8 or AKR1B15 or HSD17B8 or HSD17B8 or HSD17B8 or RDH14

30. (reversible)
   alpha-hydroxyisocaproic acid + NAD+ => 4-methyl-2-oxopentanoate + H+ + NADH  (cytosol)
   Genes: HSD17B14 or HSD3B7 or DHRS2 or HTATIP2 or HSD17B8 or RDH10 or MDH1B or RDH12 or CBR4 or CTBP1 or RDH13 or BDH2 or HSD11B1L or SDR9C7 or SDR16C5 or HSD11B2 or SDR42E2 or SDR42E1 or WWOX or AKR1C1 or ENSG00000196326 or ADH5 or AKR1B10 or HSD17B11 or AKR1C4 or HSD17B8 or HSD17B8 or AKR1B15 or HSD17B8 or HSD17B8 or HSD17B8 or RDH14